Reactions with no subsystem in Phocaeicola plebeius DSM 17135 (part 8 of 12)
Subsystem of communityA_484018_6_modelXA_742823_3_model (LuisSoares/MMinte), a genome-scale metabolic model of Phocaeicola plebeius DSM 17135. It holds 2013 reactions and 1232 genes.

1214. L Aspartate ammonia lyase (modelB_rxn00347_c0)
   L Aspartate ⇌ NH3 + Fumarate  (cytosol_0)
   Genes: (fig|742823.3.peg.290) or (fig|742823.3.peg.1439) or (fig|742823.3.peg.1438) or RefSeq.742823.3.ADMG01000009.CDS.3564.4961.rev

1215. anaerobic glycerol 3 phosphate dehydrogenase (modelB_rxn08558_c0)
   Glycerol 3 phosphate + 2 Demethylmenaquinone 8 → Glycerone phosphate + 2 Demethylmenaquinol 8  (cytosol_0)
   Genes: fig|742823.3.peg.1624

1216. ATP glycerone phosphotransferase (modelB_rxn00744_c0)
   ATP + Glycerone ⇌ ADP + H + Glycerone phosphate  (cytosol_0)
   Genes: fig|742823.3.peg.1569

1217. S adenosylmethione 2 demethylmenaquinone methyltransferase (modelB_rxn10094_c0)
   S Adenosyl L methionine + 2 Demethylmenaquinone 8 → S Adenosyl homocysteine + H + Menaquinone 8  (cytosol_0)
   Genes: unknown gene

1218. glycerol 3 phosphate dehydrogenase menaquinone 8 (modelB_rxn08557_c0)
   Glycerol 3 phosphate + Menaquinone 8 → Glycerone phosphate + Menaquinol 8  (cytosol_0)
   Genes: fig|742823.3.peg.1624

1219. protoheme ferro lyase protoporphyrin forming (modelB_rxn00224_c0)
   Protoporphyrin + Fe2 ⇌ Heme + 2 H  (cytosol_0)
   Genes: fig|742823.3.peg.437

1220. 10 Formyltetrahydrofolate 5 phosphoribosyl 5 amino 4 imidazolecarboxamide formyltransferase (modelB_rxn03137_c0)
   10 Formyltetrahydrofolate + AICAR ⇌ Tetrahydrofolate + FAICAR  (cytosol_0)
   Genes: (fig|742823.3.peg.492) and (fig|742823.3.peg.492)

1221. 5 Formyltetrahydrofolate L glutamate N formiminotransferase (modelB_rxn02283_c0)
   L Glutamate + 5 Formyltetrahydrofolate ⇌ H + Tetrahydrofolate + N Formyl L glutamate  (cytosol_0)
   Genes: RefSeq.742823.3.ADMG01000017.CDS.102432.103388.fwd or (fig|742823.3.peg.627)

1222. glycine synthase (modelB_rxn00908_c0)
   NAD + Glycine + Tetrahydrofolate ⇌ NADH + CO2 + NH3 + 5 10 Methylenetetrahydrofolate  (cytosol_0)
   Genes: (fig|742823.3.peg.1481) or RefSeq.742823.3.ADMG01000035.CDS.45243.45893.fwd

1223. 5 10 methylenetetrahydrofolate NADP oxidoreductase (modelB_rxn00907_c0)
   NADP + 5 10 Methylenetetrahydrofolate ⇌ NADPH + 5 10 Methenyltetrahydrofolate  (cytosol_0)
   Genes: (fig|742823.3.peg.1790) and (fig|742823.3.peg.1790)

1224. 5 10 Methenyltetrahydrofolate 5 hydrolase decyclizing (modelB_rxn01211_c0)
   H2O + 5 10 Methenyltetrahydrofolate ⇌ H + 10 Formyltetrahydrofolate  (cytosol_0)
   Genes: (fig|742823.3.peg.4) or ((fig|742823.3.peg.1790) and (fig|742823.3.peg.1790))

1225. Formate tetrahydrofolate ligase ADP forming (modelB_rxn00690_c0)
   ATP + Formate + Tetrahydrofolate ⇌ ADP + Phosphate + 10 Formyltetrahydrofolate  (cytosol_0)
   Genes: fig|742823.3.peg.4

1226. 10 Formyltetrahydrofolate 5 phosphoribosylglycinamide formyltransferase (modelB_rxn03004_c0)
   10 Formyltetrahydrofolate + GAR ⇌ H + Tetrahydrofolate + N Formyl GAR  (cytosol_0)
   Genes: ((fig|742823.3.peg.1481) or RefSeq.742823.3.ADMG01000035.CDS.45243.45893.fwd) or ((fig|742823.3.peg.1481) or RefSeq.742823.3.ADMG01000035.CDS.45243.45893.fwd)

1227. R04326 (modelB_rxn03005_c0)
   2 H + Tetrahydrofolate + N Formyl GAR ⇌ H2O + 5 10 Methenyltetrahydrofolate + GAR  (cytosol_0)
   Genes: (fig|742823.3.peg.1481) or RefSeq.742823.3.ADMG01000035.CDS.45243.45893.fwd

1228. S Aminomethyldihydrolipoylprotein 6S tetrahydrofolate aminomethyltransferase ammonia forming (modelB_rxn01652_c0)
   H2O + 5 10 Methenyltetrahydrofolate ⇌ H + 5 Formyltetrahydrofolate  (cytosol_0)
   Genes: (fig|742823.3.peg.1481) or RefSeq.742823.3.ADMG01000035.CDS.45243.45893.fwd

1229. 5 Formyltetrahydrofolate cyclo ligase ADP forming (modelB_rxn01653_c0)
   ATP + 5 Formyltetrahydrofolate → ADP + Phosphate + 5 10 Methenyltetrahydrofolate  (cytosol_0)
   Genes: RefSeq_._742823_._3_._ADMG01000017_._CDS_._69383_._69970_._rev

1230. S aminomethyldihydrolipoylprotein 6S tetrahydrofolate aminomethyltransferase ammonia forming (modelB_rxn06600_c0)
   Tetrahydrofolate + S Aminomethyldihydrolipoylprotein → NH3 + 5 10 Methylenetetrahydrofolate + Dihydrolipolprotein  (cytosol_0)
   Genes: (fig|742823.3.peg.1481) or RefSeq.742823.3.ADMG01000035.CDS.45243.45893.fwd

1231. 5 10 Methylenetetrahydrofolate 3 methyl 2 oxobutanoate hydroxymethyltransferase (modelB_rxn00912_c0)
   H2O + 3 Methyl 2 oxobutanoate + 5 10 Methylenetetrahydrofolate ⇌ Tetrahydrofolate + 2 Dehydropantoate  (cytosol_0)
   Genes: fig|742823.3.peg.492

1232. 5 6 7 8 tetrahydrofolate NADP oxidoreductase (modelB_rxn00686_c0)
   NADP + Tetrahydrofolate ⇌ NADPH + H + Dihydrofolate  (cytosol_0)
   Genes: fig|742823.3.peg.177

1233. dihydrofolate NADP oxidoreductase (modelB_rxn01602_c0)
   NADP + Dihydrofolate ⇌ NADPH + H + Folate  (cytosol_0)
   Genes: fig|742823.3.peg.177

1234. Tetrahydrofolate L glutamate gamma ligase ADP forming (modelB_rxn00689_c0)
   ATP + L Glutamate + Tetrahydrofolate → ADP + Phosphate + H + THF L glutamate  (cytosol_0)
   Genes: (fig|742823.3.peg.114) and (fig|742823.3.peg.114)

1235. 5 Formiminotetrahydrofolate L glutamate N formiminotransferase (modelB_rxn01641_c0)
   L Glutamate + 5 Formiminotetrahydrofolate ⇌ Tetrahydrofolate + N Formimino L glutamate  (cytosol_0)
   Genes: RefSeq.742823.3.ADMG01000017.CDS.102432.103388.fwd or (fig|742823.3.peg.627)

1236. 5 Methyltetrahydrofolate L homocysteine S methyltransferase (modelB_rxn00693_c0)
   L Methionine + Tetrahydrofolate → Homocysteine + 5 Methyltetrahydrofolate  (cytosol_0)
   Genes: unknown gene

1237. 2 dehydropantoate formaldehyde lyase 3 methyl 2 oxobutanoate forming (modelB_rxn00905_c0)
   2 Dehydropantoate ⇌ Formaldehyde + 3 Methyl 2 oxobutanoate  (cytosol_0)
   Genes: fig|742823.3.peg.492

1238. formaldehyde NAD oxidoreductase mycothiol formylating (modelB_rxn03618_c0)
   NAD + Formaldehyde + Mycothiol ⇌ NADH + H + S Formylmycothiol  (cytosol_0)
   Genes: RefSeq.742823.3.ADMG01000041.CDS.44668.45687.fwd or (fig|742823.3.peg.1907)

1239. acetyl CoA 3 methyl 2 oxobutanoate C acetyltransferase thioester hydrolysing carboxymethyl forming (modelB_rxn00902_c0)
   H2O + Acetyl CoA + 3 Methyl 2 oxobutanoate → CoA + H + 2 Isopropylmalate  (cytosol_0)
   Genes: (fig|742823.3.peg.1152) or RefSeq.742823.3.ADMG01000031.CDS.21414.23000.fwd

1240. 2 Isopropylmalate hydro lyase (modelB_rxn02789_c0)
   2 Isopropylmalate ⇌ H2O + 2 Isopropylmaleate  (cytosol_0)
   Genes: ((fig|742823.3.peg.108) or (fig|742823.3.peg.1155)) or ((fig|742823.3.peg.1154) or (fig|742823.3.peg.109)) or (((fig|742823.3.peg.1154) or (fig|742823.3.peg.109)) and ((fig|742823.3.peg.108) or (fig|742823.3.peg.1155)))

1241. 3 Isopropylmalate hydro lyase (modelB_rxn02811_c0)
   3 Isopropylmalate ⇌ H2O + 2 Isopropylmaleate  (cytosol_0)
   Genes: ((fig|742823.3.peg.108) or (fig|742823.3.peg.1155)) or ((fig|742823.3.peg.1154) or (fig|742823.3.peg.109)) or (((fig|742823.3.peg.1154) or (fig|742823.3.peg.109)) and ((fig|742823.3.peg.108) or (fig|742823.3.peg.1155)))

1242. 5 10 Methylenetetrahydrofolate dUMP C methyltransferase (modelB_rxn01520_c0)
   5 10 Methylenetetrahydrofolate + dUMP → dTMP + Dihydrofolate  (cytosol_0)
   Genes: RefSeq.742823.3.ADMG01000007.CDS.48008.48808.rev or (fig|742823.3.peg.178)

1243. Thymidylate 5 phosphohydrolase (modelB_rxn01145_c0)
   H2O + dTMP → Phosphate + Thymidine  (cytosol_0)
   Genes: fig|742823.3.peg.665

1244. 5 Phosphoribosylformylglycinamide L glutamine amido ligase ADP forming (modelB_rxn03084_c0)
   H2O + ATP + L Glutamine + N Formyl GAR → ADP + Phosphate + L Glutamate + H + 5 Phosphoribosylformylglycinamidine  (cytosol_0)
   Genes: unknown gene and (fig|742823.3.peg.1840) and (fig|742823.3.peg.1840)

1245. 5 Amino 2 oxopentanoate 2 oxoglutarate aminotransferase (modelB_rxn02320_c0)
   2 Oxoglutarate + L histidinol phosphate ⇌ L Glutamate + imidazole acetol phosphate  (cytosol_0)
   Genes: ((fig|742823.3.peg.1054) or (fig|742823.3.peg.35)) and unknown gene

1246. L glutamate tRNAGlu ligase AMP forming (modelB_rxn06937_c0)
   ATP + L Glutamate + tRNA Glu → PPi + AMP + H + L Glutamyl tRNA Glu  (cytosol_0)
   Genes: fig|742823.3.peg.1499

1247. L glutamate semialdehyde NADP oxidoreductaseL glutamyl tRNAGlu forming (modelB_rxn06591_c0)
   NADPH + H + L Glutamyl tRNA Glu ⇌ NADP + L Glutamate1 semialdehyde + tRNA Glu  (cytosol_0)
   Genes: (fig|742823.3.peg.800) or RefSeq.742823.3.ADMG01000019.CDS.37376.38665.rev

1248. N2 Acetyl L ornithine 2 oxoglutarate aminotransferase (modelB_rxn01637_c0)
   2 Oxoglutarate + N Acetylornithine ⇌ L Glutamate + 2 Acetamido 5 oxopentanoate  (cytosol_0)
   Genes: fig|742823.3.peg.1579

1249. L glutamine D fructose 6 phosphate isomerase deaminating (modelB_rxn00555_c0)
   L Glutamine + D fructose 6 phosphate ⇌ L Glutamate + D Glucosamine phosphate  (cytosol_0)
   Genes: (fig|742823.3.peg.700) or (fig|742823.3.peg.2041)

1250. methionyl aminopeptidase (modelB_rxn12634_c0)
   H2O + gly glu L ⇌ L Glutamate + Glycine  (cytosol_0)
   Genes: (fig|742823.3.peg.1118) or (fig|742823.3.peg.1773) or (fig|742823.3.peg.2295) or ((fig|742823.3.peg.1962) or (fig|742823.3.peg.1194) or (fig|742823.3.peg.1606)) or ((fig|742823.3.peg.1962) or (fig|742823.3.peg.1194) or (fig|742823.3.peg.1606))

1251. L tyrosine 2 oxoglutarate aminotransferase (modelB_rxn00527_c0)
   2 Oxoglutarate + L Tyrosine ⇌ L Glutamate + p hydroxyphenylpyruvate  (cytosol_0)
   Genes: ((fig|742823.3.peg.1054) or (fig|742823.3.peg.35)) and unknown gene

1252. L Glutamate ammonia ligase ADP forming (modelB_rxn00187_c0)
   ATP + NH3 + L Glutamate → ADP + Phosphate + L Glutamine + H  (cytosol_0)
   Genes: fig|742823.3.peg.1783

1253. Xanthosine 5 phosphate L glutamine amido ligase AMP forming (modelB_rxn00917_c0)
   H2O + ATP + L Glutamine + XMP → PPi + AMP + L Glutamate + 3 H + GMP  (cytosol_0)
   Genes: RefSeq_._742823_._3_._ADMG01000002_._CDS_._69551_._71116_._fwd

1254. methionyl aminopeptidase (modelB_rxn12640_c0)
   H2O + ala L glu L ⇌ L Glutamate + L Alanine  (cytosol_0)
   Genes: (fig|742823.3.peg.1118) or (fig|742823.3.peg.1773) or (fig|742823.3.peg.2295) or ((fig|742823.3.peg.1962) or (fig|742823.3.peg.1194) or (fig|742823.3.peg.1606)) or ((fig|742823.3.peg.1962) or (fig|742823.3.peg.1194) or (fig|742823.3.peg.1606))

1255. N Formimino L glutamate formiminohydrolase (modelB_rxn01639_c0)
   L Glutamate + Formamide → H2O + N Formimino L glutamate  (cytosol_0)
   Genes: fig|742823.3.peg.492

1256. ATP L glutamate 1 phosphotransferase (modelB_rxn00181_c0)
   ATP + L Glutamate + H ⇌ ADP + L Glutamyl 1 phosphate  (cytosol_0)
   Genes: fig|742823.3.peg.1715

1257. chorismate L glutamine aminotransferase (modelB_rxn01257_c0)
   L Glutamine + Chorismate ⇌ L Glutamate + ADC  (cytosol_0)
   Genes: RefSeq_._742823_._3_._ADMG01000028_._CDS_._36829_._37953_._rev

1258. 3 4 Dihydroxy L phenylalanine 2 oxoglutarate aminotransferase (modelB_rxn01496_c0)
   2 Oxoglutarate + L Dopa ⇌ L Glutamate + 3 3 4 Dihydroxyphenylpyruvate  (cytosol_0)
   Genes: RefSeq_._742823_._3_._ADMG01000058_._CDS_._40699_._41787_._fwd

1259. L Glutamate NADP oxidoreductase transaminating (modelB_rxn00085_c0)
   NADP + 2 L Glutamate ⇌ NADPH + 2 Oxoglutarate + L Glutamine + H  (cytosol_0)
   Genes: (fig|742823.3.peg.1071) and unknown gene

1260. 3 Phosphoserine 2 oxoglutarate aminotransferase (modelB_rxn02914_c0)
   2 Oxoglutarate + phosphoserine ⇌ L Glutamate + 3 Phosphonooxypyruvate  (cytosol_0)
   Genes: fig|742823.3.peg.2329

1261. glutamate racemase (modelB_rxn00193_c0)
   L Glutamate ⇌ D Glutamate  (cytosol_0)
   Genes: (RefSeq.742823.3.ADMG01000058.CDS.18462.19268.rev or (fig|742823.3.peg.2311)) or ((fig|742823.3.peg.593) or RefSeq.742823.3.ADMG01000017.CDS.63364.64239.rev)

1262. D glutamate hydro lyase cyclizing 5 oxo D proline forming (modelB_rxn01157_c0)
   D Glutamate ⇌ H2O + 5 Oxo D proline  (cytosol_0)
   Genes: (fig|742823.3.peg.2116) or (fig|742823.3.peg.2330)

1263. UDP N acetylmuramoyl L alanine D glutamate ligaseADP forming (modelB_rxn02008_c0)
   ATP + D Glutamate + UDP N acetylmuramoyl L alanine → ADP + Phosphate + H + UDP N acetylmuramoyl L alanyl D glutamate  (cytosol_0)
   Genes: fig|742823.3.peg.1663

1264. UDP N acetylmuramoyl L alanyl D glutamate L lysine gamma ligase ADP forming (modelB_rxn02009_c0)
   ATP + L Lysine + UDP N acetylmuramoyl L alanyl D glutamate ⇌ ADP + Phosphate + H + UDP N acetylmuramoyl L alanyl D glutamyl L lysine  (cytosol_0)
   Genes: RefSeq_._742823_._3_._ADMG01000017_._CDS_._69383_._69970_._rev

1265. UDP N acetylmuramoyl L alanyl D glutamate L meso 2 6 diaminoheptanedioate gamma ligase ADP forming (modelB_rxn02011_c0)
   ATP + meso 2 6 Diaminopimelate + UDP N acetylmuramoyl L alanyl D glutamate → ADP + Phosphate + H + UDP N acetylmuramoyl L alanyl D gamma glutamyl meso 2 6 diaminopimelate  (cytosol_0)
   Genes: fig|742823.3.peg.1660

1266. UDP N acetylmuramoyl L alanyl D glutamyl meso 2 6 diaminoheptanedioate D alanyl D alanine ligaseADP forming (modelB_rxn03164_c0)
   ATP + Ala + UDP N acetylmuramoyl L alanyl D gamma glutamyl meso 2 6 diaminopimelate → ADP + Phosphate + H + UDP N acetylmuramoyl L alanyl D glutamyl 6 carboxy L lysyl D alanyl D alanine  (cytosol_0)
   Genes: unknown gene

1267. UDP N acetylmuramoyl L alanyl gamma D glutamyl meso 2 6 diaminopimeloyl D alanyl D alanine undecaprenyl phosphate phospho N acetylmuramoyl pentapeptide transferase (modelB_rxn03904_c0)
   Undecaprenylphosphate + UDP N acetylmuramoyl L alanyl D glutamyl 6 carboxy L lysyl D alanyl D alanine ⇌ UMP + Undecaprenyl diphospho N acetylmuramoyl L alanyl D glutamyl meso 2 6 diaminopimeloyl D alanyl D alanine  (cytosol_0)
   Genes: (fig|742823.3.peg.1662) or RefSeq.742823.3.ADMG01000037.CDS.42304.43458.fwd

1268. UDPMurAcoyl L Ala D gamma Glu L Lys D Ala D Ala undecaprenyl phosphate phospho N acetylmuramoyl pentapeptide transferase (modelB_rxn03903_c0)
   Undecaprenylphosphate + UDPMurAcoyl L Ala D gamma Glu L Lys D Ala D Ala ⇌ UMP + MurAcoyl L Ala D gamma Glu L Lys D Ala D Ala diphospho undecaprenol  (cytosol_0)
   Genes: (fig|742823.3.peg.1662) or RefSeq.742823.3.ADMG01000037.CDS.42304.43458.fwd

1269. Uridine 5 monophosphate phosphohydrolase (modelB_rxn00708_c0)
   H2O + UMP → Phosphate + Uridine  (cytosol_0)
   Genes: fig|742823.3.peg.665

1270. ATP UMP phosphotransferase (modelB_rxn00119_c0)
   ATP + H + UMP ⇌ ADP + UDP  (cytosol_0)
   Genes: RefSeq.742823.3.ADMG01000029.CDS.59050.59787.rev or (RefSeq.742823.3.ADMG01000035.CDS.24003.24656.rev or (fig|742823.3.peg.1464)) or ((fig|742823.3.peg.1778) or RefSeq.742823.3.ADMG01000037.CDS.172444.173091.rev)

1271. UDP N acetyl D glucosamine N acetyl alpha D muramyloyl L Ala gamma D Glu L Lys D Ala D Ala diphosphoundecaprenol 4 beta N acetylglucosaminlytransferase (modelB_rxn03933_c0)
   UDP N acetylglucosamine + MurAcoyl L Ala D gamma Glu L Lys D Ala D Ala diphospho undecaprenol ⇌ UDP + Undecaprenyl diphospho N acetylmuramoyl N acetylglucosamine L alanyl gamma D glutamyl L lysyl D alanyl D alanine  (cytosol_0)
   Genes: fig|742823.3.peg.1665

1272. Undecaprenyl diphospho N acetylmuramoyl N acetylglucosamine L alanyl gamma D glutamyl L lysyl D alanyl D alanine ammonia ligase ADP forming (modelB_rxn03407_c0)
   ATP + NH3 + Undecaprenyl diphospho N acetylmuramoyl N acetylglucosamine L alanyl gamma D glutamyl L lysyl D alanyl D alanine → ADP + Phosphate + H + Undecaprenyl diphospho N acetylmuramoyl N acetylglucosamine L alanyl D isoglutaminyl L lysyl D alanyl D alanine  (cytosol_0)
   Genes: fig|742823.3.peg.1783

1273. UDP N acetyl D glucosamine undecaprenyl diphospho N acetylmuramoyl L alanyl gamma D glutamyl meso 2 6 diaminopimeloyl D alanyl D alanine 4 beta N acetylglucosaminlytransferase (modelB_rxn03408_c0)
   UDP N acetylglucosamine + Undecaprenyl diphospho N acetylmuramoyl L alanyl D glutamyl meso 2 6 diaminopimeloyl D alanyl D alanine ⇌ UDP + Undecaprenyl diphospho N acetylmuramoyl N acetylglucosamine L ala D glu meso 2 6 diaminopimeloyl D ala D ala  (cytosol_0)
   Genes: fig|742823.3.peg.1665

1274. Undecaprenyl diphospho N acetylmuramoyl N acetylglucosamine (modelB_rxn03409_c0)
   ATP + NH3 + Undecaprenyl diphospho N acetylmuramoyl N acetylglucosamine L ala D glu meso 2 6 diaminopimeloyl D ala D ala → ADP + Phosphate + H + Undecaprenyl diphospho N acetylmuramoyl N acetylglucosamine L alanyl D glutaminyl meso 2 6 diaminopimeloyl D alanyl D alanine  (cytosol_0)
   Genes: fig|742823.3.peg.1783

1275. Peptidoglycan subunit synthesis (modelB_rxn10199_c0)
   Undecaprenyl diphospho N acetylmuramoyl N acetylglucosamine L ala D glu meso 2 6 diaminopimeloyl D ala D ala + Peptidoglycan polymer n 1 subunits ⇌ Bactoprenyl diphosphate + Peptidoglycan polymer n subunits  (cytosol_0)
   Genes: (fig|742823.3.peg.103) or (fig|742823.3.peg.779)

1276. Undecaprenyl diphosphate synthase (modelB_rxn09345_c0)
   8 Isopentenyldiphosphate + Farnesyldiphosphate ⇌ 8 PPi + 8 H + Bactoprenyl diphosphate  (cytosol_0)
   Genes: fig|742823.3.peg.1100

1277. undecaprenyl diphosphate phosphohydrolase (modelB_rxn03901_c0)
   H2O + Bactoprenyl diphosphate → Phosphate + 2 H + Undecaprenylphosphate  (cytosol_0)
   Genes: fig|742823.3.peg.470

1278. 7 8 dihydropteroate L glutamate ligase ADP forming (modelB_rxn01603_c0)
   ATP + L Glutamate + Dihydropteroate → ADP + Phosphate + H + Dihydrofolate  (cytosol_0)
   Genes: (fig|742823.3.peg.114) and (fig|742823.3.peg.114)

1279. O Phospho 4 hydroxy L threonine 2 oxoglutarate aminotransferase (modelB_rxn03445_c0)
   2 Oxoglutarate + 4 Phosphonooxy threonine ⇌ L Glutamate + 2 Oxo 3 hydroxy 4 phosphobutanoate  (cytosol_0)
   Genes: fig|742823.3.peg.2329

1280. L Phenylalanine 2 oxoglutarate aminotransferase (modelB_rxn00493_c0)
   2 Oxoglutarate + L Phenylalanine ⇌ L Glutamate + Phenylpyruvate  (cytosol_0)
   Genes: (((fig|742823.3.peg.1054) or (fig|742823.3.peg.35)) and unknown gene) or (fig|742823.3.peg.403)

1281. glutathione gamma glutamylaminopeptidase (modelB_rxn00350_c0)
   L Glutamate + Cys Gly → H2O + GSH  (cytosol_0)
   Genes: unknown gene

1282. Thiosulfate thiol sulfurtransferase (modelB_rxn06060_c0)
   2 GSH + H2S2O3 ⇌ H + Sulfite + Oxidized glutathione + H2S  (cytosol_0)
   Genes: RefSeq_._742823_._3_._ADMG01000013_._CDS_._27440_._28651_._rev

1283. 3 Mercaptopyruvate cyanide sulfurtransferase (modelB_rxn02229_c0)
   Sulfite + Mercaptopyruvate ⇌ Pyruvate + H2S2O3  (cytosol_0)
   Genes: (fig|742823.3.peg.1009) or RefSeq.742823.3.ADMG01000027.CDS.58201.59154.fwd

1284. O carbamoyl L serine ammonia lyase decarboxylating pyruvate forming (modelB_rxn00158_c0)
   H2O + H + O Carbamoyl L serine ⇌ CO2 + 2 NH3 + Pyruvate  (cytosol_0)
   Genes: RefSeq_._742823_._3_._ADMG01000037_._CDS_._140818_._142197_._fwd

1285. 1 Deoxy D xylulose 5 phosphate pyruvate lyase carboxylating (modelB_rxn03909_c0)
   Pyruvate + H + Glyceraldehyde3 phosphate → CO2 + 1 deoxy D xylulose5 phosphate  (cytosol_0)
   Genes: (fig|742823.3.peg.1599) or RefSeq.742823.3.ADMG01000035.CDS.190225.192096.fwd

1286. pyridoxine 5 phosphate synthase (modelB_rxn04070_c0)
   1 deoxy D xylulose5 phosphate + 3 Amino 2 oxopropyl phosphate → 2 H2O + Phosphate + H + Pyridoxine phosphate  (cytosol_0)
   Genes: RefSeq.742823.3.ADMG01000008.CDS.7863.8624.rev or (fig|742823.3.peg.269)

1287. ATP pyridoxine 5 phosphotransferase (modelB_rxn01396_c0)
   ATP + Pyridoxol ⇌ ADP + H + Pyridoxine phosphate  (cytosol_0)
   Genes: (fig|742823.3.peg.1902) or RefSeq.742823.3.ADMG01000041.CDS.39616.40500.rev

1288. 1 Deoxy D xylulose 5 phosphate isomeroreductase (modelB_rxn03958_c0)
   NADP + 2 C methyl D erythritol4 phosphate ⇌ NADPH + H + 1 deoxy D xylulose5 phosphate  (cytosol_0)
   Genes: RefSeq.742823.3.ADMG01000029.CDS.35884.37050.rev or (fig|742823.3.peg.1096)

1289. thiazole phosphate synthesis (modelB_rxn09310_c0)
   ATP + L Tyrosine + L Cysteine + 1 deoxy D xylulose5 phosphate → H2O + CO2 + PPi + AMP + L Alanine + 2 H + 4 Methyl 5 2 phosphoethyl thiazole + 4 Hydroxy benzylalcohol  (cytosol_0)
   Genes: unknown genes and RefSeq_._742823_._3_._ADMG01000013_._CDS_._27440_._28651_._rev and unknown genes

1290. methionyl aminopeptidase (modelB_rxn12644_c0)
   H2O + ala L Thr L ⇌ L Alanine + L Threonine  (cytosol_0)
   Genes: (fig|742823.3.peg.1118) or (fig|742823.3.peg.1773) or (fig|742823.3.peg.2295) or ((fig|742823.3.peg.1962) or (fig|742823.3.peg.1194) or (fig|742823.3.peg.1606)) or ((fig|742823.3.peg.1962) or (fig|742823.3.peg.1194) or (fig|742823.3.peg.1606))

1291. RXN0 6976c (modelB_rxn12639_c0)
   H2O + Ala Gln ⇌ L Alanine + L Glutamine  (cytosol_0)
   Genes: (fig|742823.3.peg.1118) or (fig|742823.3.peg.1773) or (fig|742823.3.peg.2295) or ((fig|742823.3.peg.1962) or (fig|742823.3.peg.1194) or (fig|742823.3.peg.1606)) or ((fig|742823.3.peg.1962) or (fig|742823.3.peg.1194) or (fig|742823.3.peg.1606))

1292. UDP N acetylmuramate L alanine ligase ADP forming (modelB_rxn02286_c0)
   ATP + L Alanine + UDP MurNAc → ADP + Phosphate + H + UDP N acetylmuramoyl L alanine  (cytosol_0)
   Genes: fig|742823.3.peg.1666

1293. RXN0 6975c (modelB_rxn12633_c0)
   H2O + ala L asp L ⇌ L Alanine + L Aspartate  (cytosol_0)
   Genes: (fig|742823.3.peg.1118) or (fig|742823.3.peg.1773) or (fig|742823.3.peg.2295) or ((fig|742823.3.peg.1962) or (fig|742823.3.peg.1194) or (fig|742823.3.peg.1606)) or ((fig|742823.3.peg.1962) or (fig|742823.3.peg.1194) or (fig|742823.3.peg.1606))

1294. alanine racemase (modelB_rxn00283_c0)
   L Alanine ⇌ D Alanine  (cytosol_0)
   Genes: ((fig|742823.3.peg.1559) or RefSeq.742823.3.ADMG01000035.CDS.140090.141172.fwd) or (RefSeq.742823.3.ADMG01000002.CDS.2062.3447.fwd or (fig|742823.3.peg.7))

1295. D alanine D alanine ligase ADP forming (modelB_rxn00851_c0)
   ATP + 2 D Alanine → ADP + Phosphate + H + Ala  (cytosol_0)
   Genes: unknown gene

1296. RXN0 6978c (modelB_rxn12642_c0)
   H2O + Ala His ⇌ L Alanine + L Histidine  (cytosol_0)
   Genes: (fig|742823.3.peg.1118) or (fig|742823.3.peg.1773) or (fig|742823.3.peg.2295) or ((fig|742823.3.peg.1962) or (fig|742823.3.peg.1194) or (fig|742823.3.peg.1606)) or ((fig|742823.3.peg.1962) or (fig|742823.3.peg.1194) or (fig|742823.3.peg.1606))

1297. methionyl aminopeptidase (modelB_rxn12636_c0)
   H2O + H + met L ala L ⇌ L Alanine + L Methionine  (cytosol_0)
   Genes: (fig|742823.3.peg.1118) or (fig|742823.3.peg.1773) or (fig|742823.3.peg.2295) or ((fig|742823.3.peg.1962) or (fig|742823.3.peg.1194) or (fig|742823.3.peg.1606)) or ((fig|742823.3.peg.1962) or (fig|742823.3.peg.1194) or (fig|742823.3.peg.1606))

1298. coproporphyrinogen III S adenosyl L methionine oxidoreductasedecarboxylating (modelB_rxn04704_c0)
   2 S Adenosyl L methionine + CoproporphyrinogenIII ⇌ 2 CO2 + 2 L Methionine + ProtoporphyrinogenIX + 2 5 Deoxyadenosine  (cytosol_0)
   Genes: fig|742823.3.peg.174

1299. RXN0 6974c (modelB_rxn12635_c0)
   H2O + Gly Met ⇌ Glycine + L Methionine  (cytosol_0)
   Genes: (fig|742823.3.peg.1118) or (fig|742823.3.peg.1773) or (fig|742823.3.peg.2295) or ((fig|742823.3.peg.1962) or (fig|742823.3.peg.1194) or (fig|742823.3.peg.1606)) or ((fig|742823.3.peg.1962) or (fig|742823.3.peg.1194) or (fig|742823.3.peg.1606))

1300. Gly Try aminopeptidase (modelB_rxn12847_c0)
   H2O + Gly Tyr ⇌ Glycine + L Tyrosine  (cytosol_0)
   Genes: (fig|742823.3.peg.1118) or (fig|742823.3.peg.1773) or (fig|742823.3.peg.2295) or ((fig|742823.3.peg.1962) or (fig|742823.3.peg.1194) or (fig|742823.3.peg.1606)) or ((fig|742823.3.peg.1962) or (fig|742823.3.peg.1194) or (fig|742823.3.peg.1606))

1301. Glycocholate amidohydrolase (modelB_rxn04068_c0)
   H2O + Glycocholate ⇌ Glycine + Cholate  (cytosol_0)
   Genes: (fig|742823.3.peg.2320) or (fig|742823.3.peg.186)

1302. RXN0 6983c (modelB_rxn12646_c0)
   H2O + Gly Gln ⇌ Glycine + L Glutamine  (cytosol_0)
   Genes: (fig|742823.3.peg.1118) or (fig|742823.3.peg.1773) or (fig|742823.3.peg.2295) or ((fig|742823.3.peg.1962) or (fig|742823.3.peg.1194) or (fig|742823.3.peg.1606)) or ((fig|742823.3.peg.1962) or (fig|742823.3.peg.1194) or (fig|742823.3.peg.1606))

1303. Gly Cys aminopeptidase (modelB_rxn12844_c0)
   H2O + Gly Cys ⇌ Glycine + L Cysteine  (cytosol_0)
   Genes: (fig|742823.3.peg.1118) or (fig|742823.3.peg.1773) or (fig|742823.3.peg.2295) or ((fig|742823.3.peg.1962) or (fig|742823.3.peg.1194) or (fig|742823.3.peg.1606)) or ((fig|742823.3.peg.1962) or (fig|742823.3.peg.1194) or (fig|742823.3.peg.1606))

1304. Gly Leu aminopeptidase (modelB_rxn12845_c0)
   H2O + Gly Leu ⇌ Glycine + L Leucine  (cytosol_0)
   Genes: (fig|742823.3.peg.1118) or (fig|742823.3.peg.1773) or (fig|742823.3.peg.2295) or ((fig|742823.3.peg.1962) or (fig|742823.3.peg.1194) or (fig|742823.3.peg.1606)) or ((fig|742823.3.peg.1962) or (fig|742823.3.peg.1194) or (fig|742823.3.peg.1606))

1305. L cysteinylglycine dipeptidase (modelB_rxn00650_c0)
   H2O + Cys Gly ⇌ Glycine + L Cysteine  (cytosol_0)
   Genes: (fig|742823.3.peg.1118) or (fig|742823.3.peg.1773) or (fig|742823.3.peg.2295) or ((fig|742823.3.peg.1962) or (fig|742823.3.peg.1194) or (fig|742823.3.peg.1606)) or ((fig|742823.3.peg.1962) or (fig|742823.3.peg.1194) or (fig|742823.3.peg.1606))

1306. 5 Phospho D ribosylamine glycine ligase ADP forming (modelB_rxn02895_c0)
   ATP + Glycine + 5 Phosphoribosylamine → ADP + Phosphate + H + GAR  (cytosol_0)
   Genes: fig|742823.3.peg.417

1307. Glycochenodeoxycholate amidohydrolase (modelB_rxn02795_c0)
   H2O + Glycochenodeoxycholate ⇌ Glycine + Chenodiol  (cytosol_0)
   Genes: (fig|742823.3.peg.2320) or (fig|742823.3.peg.186)

1308. L threonine acetaldehyde lyase glycine forming (modelB_rxn00541_c0)
   L Threonine ⇌ Glycine + Acetaldehyde  (cytosol_0)
   Genes: fig|742823.3.peg.1406

1309. Glycodeoxycholate amidohydrolase (modelB_rxn03094_c0)
   H2O + Glycodeoxycholate ⇌ Glycine + Deoxycholate  (cytosol_0)
   Genes: (fig|742823.3.peg.2320) or (fig|742823.3.peg.186)

1310. methionyl aminopeptidase (modelB_rxn12645_c0)
   H2O + gly asn L ⇌ Glycine + L Asparagine  (cytosol_0)
   Genes: (fig|742823.3.peg.1118) or (fig|742823.3.peg.1773) or (fig|742823.3.peg.2295) or ((fig|742823.3.peg.1962) or (fig|742823.3.peg.1194) or (fig|742823.3.peg.1606)) or ((fig|742823.3.peg.1962) or (fig|742823.3.peg.1194) or (fig|742823.3.peg.1606))

1311. L Asparagine amidohydrolase (modelB_rxn00342_c0)
   H2O + L Asparagine → NH3 + L Aspartate  (cytosol_0)
   Genes: (fig|742823.3.peg.1843) or (fig|742823.3.peg.1526) or (fig|742823.3.peg.1380) or (fig|742823.3.peg.1841)

1312. L Citrulline L aspartate ligase AMP forming (modelB_rxn01434_c0)
   ATP + L Aspartate + Citrulline ⇌ PPi + AMP + 2 H + L Argininosuccinate  (cytosol_0)
   Genes: RefSeq.742823.3.ADMG01000035.CDS.101600.102925.fwd or (fig|742823.3.peg.1529)

1313. L aspartate L glutamine amido ligase AMP forming (modelB_rxn00416_c0)
   H2O + ATP + L Aspartate + L Glutamine → PPi + AMP + L Glutamate + 2 H + L Asparagine  (cytosol_0)
   Genes: unknown gene

1314. Taurodeoxycholate amidohydrolase (modelB_rxn03095_c0)
   H2O + Taurodeoxycholate ⇌ Taurine + Deoxycholate  (cytosol_0)
   Genes: (fig|742823.3.peg.2320) or (fig|742823.3.peg.186)

1315. chenodeoxycholoyltaurine amidohydrolase (modelB_rxn02796_c0)
   H2O + Taurochenodeoxycholate ⇌ Taurine + Chenodiol  (cytosol_0)
   Genes: (fig|742823.3.peg.2320) or (fig|742823.3.peg.186)

1316. Taurocholate amidohydrolase (modelB_rxn02015_c0)
   H2O + Taurocholate ⇌ Taurine + Cholate  (cytosol_0)
   Genes: (fig|742823.3.peg.2320) or (fig|742823.3.peg.186)

1317. Acetaldehyde NAD oxidoreductase (modelB_rxn00506_c0)
   H2O + NAD + Acetaldehyde → NADH + Acetate + 2 H  (cytosol_0)
   Genes: fig|742823.3.peg.1308

1318. N Acetyl D glucosamine 6 phosphate amidohydrolase (modelB_rxn01484_c0)
   Acetate + D Glucosamine phosphate → H2O + N Acetyl D glucosamine 6 phosphate  (cytosol_0)
   Genes: unknown gene

1319. ethanol NAD oxidoreductase (modelB_rxn00543_c0)
   NAD + Ethanol ⇌ NADH + H + Acetaldehyde  (cytosol_0)
   Genes: (fig|742823.3.peg.953) or (fig|742823.3.peg.953)

1320. 4 Phosphopantothenate L cysteine ligase (modelB_rxn12512_c0)
   ATP + L Cysteine + 4 phosphopantothenate → PPi + AMP + 2 H + R 4 Phosphopantothenoyl L cysteine  (cytosol_0)
   Genes: fig|742823.3.peg.1476

1321. L leucine NAD oxidoreductase deaminating (modelB_rxn00804_c0)
   H2O + NAD + L Leucine → NADH + NH3 + H + 4MOP  (cytosol_0)
   Genes: unknown gene

1322. 4 methyl 2 oxopentanoate NAD oxidoreductase CoA mehtylpropanoylating (modelB_rxn01207_c0)
   NAD + CoA + 4MOP → NADH + CO2 + Isovaleryl CoA  (cytosol_0)
   Genes: unknown gene

1323. 3 methylbutanoyl CoA acyl carrier protein transferase (modelB_rxn05383_c0)
   Isovaleryl CoA + ACP ⇌ CoA + H + isovaleryl ACP  (cytosol_0)
   Genes: (fig|742823.3.peg.279) or RefSeq.742823.3.ADMG01000008.CDS.18427.19356.rev

1324. 3 methylbutanoyl ACP malonyl acyl carrier protein C acyltransferase decarboxylating (modelB_rxn05384_c0)
   Malonyl acyl carrierprotein + isovaleryl ACP → CO2 + ACP + 5 methyl 3 oxo hexanoyl ACP  (cytosol_0)
   Genes: (fig|742823.3.peg.280) and (fig|742823.3.peg.276)

1325. 13 methyl tetra decanoyl ACP acyl carrier protein transferase (modelB_rxn05453_c0)
   CoA + 2 H + 13 methyl tetra decanoyl ACP ⇌ fa3coa + ACP  (cytosol_0)
   Genes: (fig|742823.3.peg.279) or RefSeq.742823.3.ADMG01000008.CDS.18427.19356.rev

1326. 2 methylbutanoyl CoA acyl carrier protein transferase (modelB_rxn05358_c0)
   2 Methylbutyryl CoA + ACP ⇌ CoA + H + 2 methylbutyryl ACP  (cytosol_0)
   Genes: (fig|742823.3.peg.279) or RefSeq.742823.3.ADMG01000008.CDS.18427.19356.rev

1327. 4 methyl 3 oxo hexanoyl ACP malonyl acyl carrier protein C acyltransferase decarboxylating (modelB_rxn05359_c0)
   Malonyl acyl carrierprotein + 2 methylbutyryl ACP → CO2 + ACP + 4 methyl 3 oxo hexanoyl ACP  (cytosol_0)
   Genes: (fig|742823.3.peg.280) and (fig|742823.3.peg.276)

1328. 2 methylpropionyl CoA acyl carrier protein transferase (modelB_rxn05408_c0)
   Isobutyryl CoA + ACP ⇌ CoA + H + isobutyryl ACP  (cytosol_0)
   Genes: (fig|742823.3.peg.279) or RefSeq.742823.3.ADMG01000008.CDS.18427.19356.rev

1329. 2 methylpropionyl ACP malonyl acyl carrier protein C acyltransferase decarboxylating (modelB_rxn05409_c0)
   Malonyl acyl carrierprotein + isobutyryl ACP → CO2 + ACP + 4 methyl 3 oxo pentanoyl ACP  (cytosol_0)
   Genes: (fig|742823.3.peg.280) and (fig|742823.3.peg.276)

1330. Acyl carrier protein acetyltransferase (modelB_rxn05458_c0)
   CoA + H + hexadecanoyl acp ⇌ Palmitoyl CoA + ACP  (cytosol_0)
   Genes: (fig|742823.3.peg.279) or RefSeq.742823.3.ADMG01000008.CDS.18427.19356.rev

1331. 14 methyl hexa decanoyl ACP acyl carrier protein transferase (modelB_rxn05452_c0)
   CoA + 2 H + 14 methyl hexa decanoyl ACP ⇌ fa12coa + ACP  (cytosol_0)
   Genes: (fig|742823.3.peg.279) or RefSeq.742823.3.ADMG01000008.CDS.18427.19356.rev

1332. anteisoheptadecanoyl glycerol 3 phosphate O acyltransferase (modelB_rxn10206_c0)
   Glycerol 3 phosphate + fa12coa → CoA + 1 anteisoheptadecanoyl sn glycerol 3 phosphate  (cytosol_0)
   Genes: unknown gene

1333. anteisoheptadecanoyl 1 acylglycerol 3 phosphate O acyltransferase (modelB_rxn10215_c0)
   fa12coa + 1 anteisoheptadecanoyl sn glycerol 3 phosphate → CoA + H + 1 2 dianteisoheptadecanoyl sn glycerol 3 phosphate  (cytosol_0)
   Genes: unknown gene

1334. anteisoheptadecanoyl Diacylglycerol kinase (modelB_rxn10254_c0)
   ATP + 1 2 Dianteisoheptadecanoyl sn glycerol ⇌ ADP + 1 2 dianteisoheptadecanoyl sn glycerol 3 phosphate  (cytosol_0)
   Genes: fig|742823.3.peg.2318

1335. anteisoheptadecanoyl phosphatidate cytidylyltransferase (modelB_rxn10221_c0)
   CTP + 1 2 dianteisoheptadecanoyl sn glycerol 3 phosphate ⇌ PPi + H + CDP 1 2 dianteisoheptadecanoylglycerol  (cytosol_0)
   Genes: (fig|742823.3.peg.1099) or (fig|742823.3.peg.449)

1336. anteisoheptadecanoyl CDPdiacylglycerol serine O phosphatidyltransferase (modelB_rxn10227_c0)
   L Serine + CDP 1 2 dianteisoheptadecanoylglycerol → CMP + 2 H + Dianteisoheptadecanoylphosphatidylserine  (cytosol_0)
   Genes: fig|742823.3.peg.127

1337. anteisoheptadecanoyl phosphatidylserine decarboxylase (modelB_rxn10233_c0)
   2 H + Dianteisoheptadecanoylphosphatidylserine ⇌ CO2 + Dianteisoheptadecanoylphosphatidylethanolamine  (cytosol_0)
   Genes: fig|742823.3.peg.138

1338. anteisoheptadecanoyl CDPdiacylglycerol sn glycerol 3 phosphate 3 phosphatidyltransferase (modelB_rxn10260_c0)
   Glycerol 3 phosphate + CDP 1 2 dianteisoheptadecanoylglycerol ⇌ CMP + Dianteisoheptadecanoylphosphatidylglycerophosphate  (cytosol_0)
   Genes: fig|742823.3.peg.1917

1339. anteisoheptadecanoyl Phosphatidylglycerophosphate phosphohydrolase (modelB_rxn10266_c0)
   H2O + Dianteisoheptadecanoylphosphatidylglycerophosphate → Phosphate + H + Dianteisoheptadecanoylphosphatidylglycerol  (cytosol_0)
   Genes: fig|742823.3.peg.1642

1340. anteisoheptadecanoyl cardiolipin synthase (modelB_rxn10338_c0)
   2 Dianteisoheptadecanoylphosphatidylglycerol ⇌ Glycerol + Anteisoheptadecanoylcardiolipin B subtilis  (cytosol_0)
   Genes: fig|742823.3.peg.730

1341. isoheptadecanoyl cardiolipin synthase (modelB_rxn10337_c0)
   2 Diisoheptadecanoylphosphatidylglycerol ⇌ Glycerol + Isoheptadecanoylcardiolipin B subtilis  (cytosol_0)
   Genes: fig|742823.3.peg.730

1342. myristoyl cardiolipin synthase (modelB_rxn10335_c0)
   2 Phosphatidylglycerol ditetradecanoyl ⇌ Glycerol + Myristoylcardiolipin B subtilis  (cytosol_0)
   Genes: fig|742823.3.peg.730

1343. isohexadecanoyl cardiolipin synthase (modelB_rxn10342_c0)
   2 Diisohexadecanoylphosphatidylglycerol ⇌ Glycerol + Isohexadecanoylcardiolipin B subtilis  (cytosol_0)
   Genes: fig|742823.3.peg.730

1344. isopentadecanoyl cardiolipin synthase (modelB_rxn10340_c0)
   2 Diisopentadecanoylphosphatidylglycerol ⇌ Glycerol + Isopentadecanoylcardiolipin B subtilis  (cytosol_0)
   Genes: fig|742823.3.peg.730

1345. palmitoyl cardiolipin synthase (modelB_rxn10334_c0)
   2 Phosphatidylglycerol dihexadecanoyl ⇌ Glycerol + Palmitoylcardiolipin B subtilis  (cytosol_0)
   Genes: fig|742823.3.peg.730

1346. ATP glycerol 3 phosphotransferase (modelB_rxn00615_c0)
   ATP + Glycerol ⇌ ADP + H + Glycerol 3 phosphate  (cytosol_0)
   Genes: (fig|742823.3.peg.1623) or RefSeq.742823.3.ADMG01000037.CDS.1664.3154.fwd

1347. isopentadecanoyl CDPdiacylglycerol sn glycerol 3 phosphate 3 phosphatidyltransferase (modelB_rxn10262_c0)
   Glycerol 3 phosphate + CDP 1 2 diisopentadecanoylglycerol ⇌ CMP + Diisopentadecanoylphosphatidylglycerophosphate  (cytosol_0)
   Genes: fig|742823.3.peg.1917

1348. isopentadecanoyl Phosphatidylglycerophosphate phosphohydrolase (modelB_rxn10268_c0)
   H2O + Diisopentadecanoylphosphatidylglycerophosphate → Phosphate + H + Diisopentadecanoylphosphatidylglycerol  (cytosol_0)
   Genes: fig|742823.3.peg.1642

1349. sn glycerol 3 phosphate ubiquinone 8 oxidoreductase (modelB_rxn08556_c0)
   Glycerol 3 phosphate + Ubiquinone 8 → Glycerone phosphate + Ubiquinol 8  (cytosol_0)
   Genes: fig|742823.3.peg.1624

1350. Lysophospholipase L2 2 acylglycerophosphotidate n C12 0 (modelB_rxn08817_c0)
   H2O + 2 dodecanoyl sn glycerol 3 phosphate ⇌ 2 H + Glycerol 3 phosphate + ddca  (cytosol_0)
   Genes: fig|742823.3.peg.1041

1351. Lysophospholipase L1 2 acylglycerophosphotidate n C12 0 periplasm (modelB_rxn08796_c0)
   H2O + 1 dodecanoyl sn glycerol 3 phosphate ⇌ H + Glycerol 3 phosphate + ddca  (cytosol_0)
   Genes: fig|742823.3.peg.1041

1352. Lysophospholipase L2 2 acylglycerophosphotidate n C18 1 (modelB_rxn08823_c0)
   H2O + 2 octadec 11 enoyl sn glycerol 3 phosphate ⇌ 2 H + Glycerol 3 phosphate + octadecenoate  (cytosol_0)
   Genes: fig|742823.3.peg.1041

1353. Lysophospholipase L1 2 acylglycerophosphotidate n C18 1 periplasm (modelB_rxn08802_c0)
   H2O + 1 octadec 11 enoyl sn glycerol 3 phosphate ⇌ 2 H + Glycerol 3 phosphate + octadecenoate  (cytosol_0)
   Genes: fig|742823.3.peg.1041

1354. anteisopentadecanoyl CDPdiacylglycerol sn glycerol 3 phosphate 3 phosphatidyltransferase (modelB_rxn10263_c0)
   Glycerol 3 phosphate + CDP 1 2 dianteisopentadecanoylglycerol ⇌ CMP + Dianteisopentadecanoylphosphatidylglycerophosphate  (cytosol_0)
   Genes: fig|742823.3.peg.1917

1355. anteisopentadecanoyl Phosphatidylglycerophosphate phosphohydrolase (modelB_rxn10269_c0)
   H2O + Dianteisopentadecanoylphosphatidylglycerophosphate → Phosphate + H + Dianteisopentadecanoylphosphatidylglycerol  (cytosol_0)
   Genes: fig|742823.3.peg.1642

1356. anteisopentadecanoyl cardiolipin synthase (modelB_rxn10341_c0)
   2 Dianteisopentadecanoylphosphatidylglycerol ⇌ Glycerol + Anteisopentadecanoylcardiolipin B subtilis  (cytosol_0)
   Genes: fig|742823.3.peg.730

1357. isotetradecanoyl cardiolipin synthase (modelB_rxn10339_c0)
   2 Diisotetradecanoylphosphatidylglycerol ⇌ Glycerol + Isotetradecanoylcardiolipin B subtilis  (cytosol_0)
   Genes: fig|742823.3.peg.730

1358. Glycerol NAD oxidoreductase (modelB_rxn00763_c0)
   NAD + Glycerol ⇌ NADH + H + D Glyceraldehyde  (cytosol_0)
   Genes: fig|742823.3.peg.953

1359. D Glyceraldehyde NAD oxidoreductase (modelB_rxn01286_c0)
   H2O + NAD + D Glyceraldehyde → NADH + 2 H + Glycerate  (cytosol_0)
   Genes: fig|742823.3.peg.1308

1360. ATP R glycerate 3 phosphotransferase (modelB_rxn01102_c0)
   ATP + Glycerate ⇌ ADP + H + 3 Phosphoglycerate  (cytosol_0)
   Genes: (fig|742823.3.peg.861) or RefSeq.742823.3.ADMG01000022.CDS.3132.4256.rev

1361. 2 Phospho D glycerate 2 3 phosphomutase (modelB_rxn01106_c0)
   2 Phospho D glycerate ⇌ 3 Phosphoglycerate  (cytosol_0)
   Genes: RefSeq.742823.3.ADMG01000031.CDS.188965.190509.rev or (fig|742823.3.peg.1301)